Pathway: Tryptophan metabolism - Thermotoga sp. Cell2
KEGG pathway thz00380
Organism: Thermotoga sp. Cell2 (Prokaryotes > Bacteria > Thermotogota > Thermotoga)
Projected from a reference pathway through KEGG orthologs, so not all of it need apply to this organism.
Class: Metabolism > Amino acid metabolism

Reactions:
- (Indol-3-yl)acetamide => Indole-3-acetate. (Indol-3-yl)acetamide + H2O <=> Indole-3-acetate + Ammonia (R03096, EC 3.5.1.4). Catalysed by amidase: CELL2_04170.
- 2-Oxoadipate => Glutaryl-CoA. 2-Oxoadipate + CoA + NAD+ <=> Glutaryl-CoA + CO2 + NADH + H+ (R01933, EC 1.2.1.-). Catalysed by dihydrolipoyl dehydrogenase: CELL2_02810.

Compounds on the reference map, across all species:
Acetyl-CoA; L-Tryptophan; Anthranilate; 2-Oxoadipate; L-Kynurenine; Indolepyruvate; Acetoacetyl-CoA; Tryptamine; Indole; Glutaryl-CoA; 3-Hydroxyanthranilate; Indole-3-acetaldehyde; 5-Hydroxy-L-tryptophan; Serotonin; Crotonoyl-CoA; Indole-3-acetate; Indole-3-ethanol; N-Acetylserotonin; 7,8-Dihydroxykynurenate; (S)-3-Hydroxybutanoyl-CoA; 7,8-Dihydro-7,8-dihydroxykynurenate; 4-(2-Aminophenyl)-2,4-dioxobutanoate; Melatonin; 4-Hydroxy-2-quinolinecarboxylic acid; 2-Aminophenol; 2-Aminophenoxazin-3-one; N-Acetylisatin; 2-Aminomuconate; N-Acetylindoxyl; Xanthurenic acid; (Indol-3-yl)acetamide; L-Formylkynurenine; 2,3-Dihydroxyindole; Indole-3-acetaldehyde oxime; 3-Indoleacetonitrile; 3-Hydroxy-L-kynurenine; (Indol-3-yl)glycolaldehyde; gamma-Oxalocrotonate; 2-Formylaminobenzaldehyde; Quinolinate; 2-Aminomuconate semialdehyde; 2-Amino-3-carboxymuconate semialdehyde; 5-Hydroxyindoleacetaldehyde; 5-Hydroxyindoleacetate; 3-Hydroxykynurenamine; 4,8-Dihydroxyquinoline; 5-Hydroxykynurenamine; 4,6-Dihydroxyquinoline; Cinnavalininate; 5-(3'-Carboxy-3'-oxopropenyl)-4,6-dihydroxypicolinate; Formyl-N-acetyl-5-methoxykynurenamine; 6-Hydroxymelatonin; 3-Methylindolepyruvate; 4-(2-Amino-3-hydroxyphenyl)-2,4-dioxobutanoate; 5-Hydroxyindolepyruvate; Formyl-5-hydroxykynurenamine; 5-Hydroxy-N-formylkynurenine; 5-Hydroxykynurenine; 4-(2-Amino-5-hydroxyphenyl)-2,4-dioxobutanoate; Formylanthranilate; 5-(2'-Formylethyl)-4,6-dihydroxypicolinate; 5-(2'-Carboxyethyl)-4,6-dihydroxypicolinate; 5-(3'-Carboxy-3'-oxopropyl)-4,6-dihydroxypicolinate; Indoxyl; 5-Methoxytryptamine; 5-Methoxyindoleacetate; 6-Hydroxykynurenate; 8-Methoxykynurenate; 3-Methoxyanthranilate; 5-Hydroxyindoleacetylglycine; 3-Methyldioxyindole; 2-Formaminobenzoylacetate; Glucobrassicin; N-Methylserotonin; N-Methyltryptamine; Skatole; Picolinic acid; Indolylmethylthiohydroximate; Indolylmethyl-desulfoglucosinolate; S-(Indolylmethylthiohydroximoyl)-L-cysteine; N-Hydroxyl-tryptamine; (R)-(Indol-3-yl)lactate; 2-Oxoindole-3-acetate

Related pathways:
- Glycolysis / Gluconeogenesis; Phenylalanine, tyrosine and tryptophan biosynthesis; Aminobenzoate degradation; Nicotinate and nicotinamide metabolism
